AGORA2 Clostridium botulinum A str ATCC 3502: Transport, extracellular (part 2 of 2)
Organism: Clostridium botulinum A str ATCC 3502
205 reactions and 161 genes.

93. guanine transport in via proton symport (GUAt2)
   Guanine [extracellular space] + H+ [extracellular space] => Guanine [cytosol] + H+ [cytosol]

94. H2O Transport via Diffusion (H2Ot)
   H2O [extracellular space] <=> H2O [cytosol]

95. hydrogen transport (H2td)
   Hydrogen [cytosol] <=> Hydrogen [extracellular space]

96. hexanesulfonate transport via ABC system (HEXSabc)
   ATP [cytosol] + H2O [cytosol] + hexanesulfonate [extracellular space] => ADP [cytosol] + H+ [cytosol] + hexanesulfonate [cytosol] + phosphate [cytosol]
   Genes: unknown gene and g.1398.peg.2057 and g.1398.peg.733

97. Mercury (Hg+2) ABC transporter (HG2abc)
   ATP [cytosol] + H2O [cytosol] + Hg2+ [cytosol] => ADP [cytosol] + H+ [cytosol] + Hg2+ [extracellular space] + phosphate [cytosol]
   Genes: g.1398.peg.438 or g.1398.peg.2

98. L-histidine reversible transport via proton symport (HISt2r)
   H+ [extracellular space] + L-histidine [extracellular space] <=> H+ [cytosol] + L-histidine [cytosol]

99. Hydroxymethylpyrimidine transport via ABC (HMPyrABC)
   4-Amino-5-hydroxymethyl-2-methylpyrimidine [extracellular space] + ATP [cytosol] + H2O [cytosol] => 4-Amino-5-hydroxymethyl-2-methylpyrimidine [cytosol] + ADP [cytosol] + H+ [cytosol] + phosphate [cytosol]
   Genes: 413999.7.1945_28.peg or 413999.7.1947_26.peg

100. hydroxyphenylacetate transport in via proton symporter (HPACt2r)
   4-hydroxyphenylacetate [extracellular space] + H+ [extracellular space] <=> 4-hydroxyphenylacetate [cytosol] + H+ [cytosol]

101. Hypoxanthine transport irreversible (HYXNti)
   Hypoxanthine [extracellular space] => Hypoxanthine [cytosol]
   Genes: g.1398.peg.2614 or g.1398.peg.2685

102. L-isoleucine transport via ABC system (ILEabc)
   ATP [cytosol] + H2O [cytosol] + L-isoleucine [extracellular space] => ADP [cytosol] + H+ [cytosol] + L-isoleucine [cytosol] + phosphate [cytosol]
   Genes: 413999.7.456_22.peg or 413999.7.457_23.peg or 413999.7.458_26.peg or 413999.7.459_25.peg or 413999.7.460_24.peg

103. L-isoleucine reversible transport via proton symport (ILEt2r)
   H+ [extracellular space] + L-isoleucine [extracellular space] <=> H+ [cytosol] + L-isoleucine [cytosol]
   Genes: g.1398.peg.2862 or g.1398.peg.1367 or g.1398.peg.3017 or g.1398.peg.3245 or g.1398.peg.2640

104. Indole-3-acetate transport in via proton symport reversible (IND3ACt2r)
   H+ [extracellular space] + indole-3-acetate [extracellular space] <=> H+ [cytosol] + indole-3-acetate [cytosol]

105. Indole-3-propionate transport via proton symport reversible (IND3PPAt2r)
   H+ [extracellular space] + Indole-3-propionate [extracellular space] <=> H+ [cytosol] + Indole-3-propionate [cytosol]
   Genes: 413999.7.peg.3261

106. indolelactate diffusion (INDLACt)
   Indolelactate [cytosol] => Indolelactate [extracellular space]

107. Indole transport via proton symport, reversible (INDOLEt2r)
   H+ [extracellular space] + Indole [extracellular space] <=> H+ [cytosol] + Indole [cytosol]

108. Indole-3-pyruvate decarboxylase (INDPYRD), EC 4.1.1.43, 4.1.1.74
   H+ + Indolepyruvate <=> CO2 + indol-3-ylacetaldehyde  (cytosol)
   Genes: g.1398.peg.1379

109. Inosine Transport in via Proton Symport, Reversible (INSt2)
   H+ [extracellular space] + Inosine [extracellular space] <=> H+ [cytosol] + Inosine [cytosol]
   Genes: g.1398.peg.3387

110. isethionate transport via ABC system (ISETACabc)
   ATP [cytosol] + H2O [cytosol] + Isethionic acid [extracellular space] => ADP [cytosol] + H+ [cytosol] + Isethionic acid [cytosol] + phosphate [cytosol]
   Genes: unknown gene and g.1398.peg.2057 and g.1398.peg.733

111. Isobutyrate transport via proton symport (ISOBUTt2r)
   H+ [extracellular space] + Isobutyrate, 2-Methylpropanoate [extracellular space] <=> H+ [cytosol] + Isobutyrate, 2-Methylpropanoate [cytosol]

112. Isocaproate transport via proton symport (ISOCAPRt2r)
   H+ [extracellular space] + Isocaproate [extracellular space] <=> H+ [cytosol] + Isocaproate [cytosol]
   Genes: 413999.7.2161.peg

113. Isovalerate transport via proton symport (ISOVALt2r)
   H+ [extracellular space] + Isovalerate, 3-Methylbutanoate [extracellular space] <=> H+ [cytosol] + Isovalerate, 3-Methylbutanoate [cytosol]

114. L-cysteate transport via ABC system (LCYSTabc)
   L-cysteate(1-) [extracellular space] + ATP [cytosol] + H2O [cytosol] => L-cysteate(1-) [cytosol] + ADP [cytosol] + H+ [cytosol] + phosphate [cytosol]
   Genes: unknown gene and g.1398.peg.733 and g.1398.peg.2057

115. L-leucine transport via ABC system (LEUabc)
   ATP [cytosol] + H2O [cytosol] + L-leucine [extracellular space] => ADP [cytosol] + H+ [cytosol] + L-leucine [cytosol] + phosphate [cytosol]
   Genes: 413999.7.456_22.peg or 413999.7.457_23.peg or 413999.7.458_26.peg or 413999.7.459_25.peg or 413999.7.460_24.peg

116. L-leucine reversible transport via proton symport (LEUt2r)
   H+ [extracellular space] + L-leucine [extracellular space] <=> H+ [cytosol] + L-leucine [cytosol]
   Genes: g.1398.peg.3245 or g.1398.peg.2640 or g.1398.peg.3017 or g.1398.peg.1367 or g.1398.peg.2862

117. L-Lactate Reversible Transport via Proton Symport (L_LACt2r)
   H+ [extracellular space] + L-lactate [extracellular space] <=> H+ [cytosol] + L-lactate [cytosol]
   Genes: g.1398.peg.674

118. Valerate Transport via Proton Symport, Reversible (M03134t2r)
   Valeric Acid [extracellular space] + H+ [extracellular space] <=> Valeric Acid [cytosol] + H+ [cytosol]

119. maltohexaose transport via ABC system (MALTHXabc)
   ATP [cytosol] + H2O [cytosol] + Maltohexaose [extracellular space] => ADP [cytosol] + H+ [cytosol] + Maltohexaose [cytosol] + phosphate [cytosol]
   Genes: g.1398.peg.282

120. Maltotriose transport via ABC system (MALTTRabc), EC 3.6.3
   ATP [cytosol] + H2O [cytosol] + maltotriose [extracellular space] => ADP [cytosol] + H+ [cytosol] + maltotriose [cytosol] + phosphate [cytosol]
   Genes: unknown gene and g.1398.peg.282 and unknown genes

121. maltose transport via ABC system (MALTabc), EC 3.6.3.19
   ATP [cytosol] + H2O [cytosol] + Maltose [extracellular space] => ADP [cytosol] + H+ [cytosol] + Maltose [cytosol] + phosphate [cytosol]
   Genes: g.1398.peg.282 or g.1398.peg.282

122. maltose transport via PEP:Pyr PTS (MALTpts)
   Maltose [extracellular space] + Phosphoenolpyruvate [cytosol] => Maltose 6-phosphate [cytosol] + Pyruvate [cytosol]
   Genes: g.1398.peg.2380 and (g.1398.peg.1859 or g.1398.peg.67 or g.1398.peg.1727 or g.1398.peg.2837) and unknown gene and (g.1398.peg.1727 or g.1398.peg.2837 or g.1398.peg.67 or g.1398.peg.1859)

123. D-mannose transport via PEP:Pyr PTS (MANpts)
   D-Mannose [extracellular space] + Phosphoenolpyruvate [cytosol] => D-Mannose 6-phosphate [cytosol] + Pyruvate [cytosol]
   Genes: g.1398.peg.2267 or (g.1398.peg.2380 and unknown genes

124. L-methionyl-L-alanine transport via ABC system (METALAabc)
   ATP [cytosol] + H2O [cytosol] + L-methionyl-L-alanine [extracellular space] => ADP [cytosol] + H+ [cytosol] + L-methionyl-L-alanine [cytosol] + phosphate [cytosol]
   Genes: (g.1398.peg.2152 or g.1398.peg.695) or (g.1398.peg.2867 or g.1398.peg.809 or g.1398.peg.136) or (g.1398.peg.355 or g.1398.peg.2017) or g.1398.peg.3180 or (g.1398.peg.792 or g.1398.peg.392 or g.1398.peg.2420 or g.1398.peg.2960 or g.1398.peg.505)

125. D-methionine transport via ABC system (METDabc)
   ATP [cytosol] + H2O [cytosol] + D-Methionine [extracellular space] => ADP [cytosol] + H+ [cytosol] + D-Methionine [cytosol] + phosphate [cytosol]
   Genes: unknown gene and (g.1398.peg.562 or g.1398.peg.962 or g.1398.peg.705) and (g.1398.peg.606 or g.1398.peg.940)

126. L-methionine S-oxide transport via ABC system (METSOX1abc)
   ATP [cytosol] + H2O [cytosol] + L-Methionine Sulfoxide [extracellular space] => ADP [cytosol] + H+ [cytosol] + L-Methionine Sulfoxide [cytosol] + phosphate [cytosol]
   Genes: (g.1398.peg.562 or g.1398.peg.962 or g.1398.peg.705) and (g.1398.peg.606 or g.1398.peg.940) and unknown gene

127. L-methionine R-oxide transport via ABC system (METSOX2abc)
   ATP [cytosol] + H2O [cytosol] + L-methionine-R-sulfoxide [extracellular space] => ADP [cytosol] + H+ [cytosol] + L-methionine-R-sulfoxide [cytosol] + phosphate [cytosol]
   Genes: unknown gene and (g.1398.peg.940 or g.1398.peg.606) and (g.1398.peg.562 or g.1398.peg.962 or g.1398.peg.705)

128. L-methionine transport via ABC system (METabc)
   ATP [cytosol] + H2O [cytosol] + L-methionine [extracellular space] => ADP [cytosol] + H+ [cytosol] + L-methionine [cytosol] + phosphate [cytosol]
   Genes: 413999.7.1477_24.peg

129. L-methionine reversible transport via proton symport (METt2r)
   H+ [extracellular space] + L-methionine [extracellular space] <=> H+ [cytosol] + L-methionine [cytosol]
   Genes: 413999.7.1469.peg or 413999.7.3378.peg

130. Menaquinone secretion (menaquinone 7) (MK7te)
   Menaquinone 7 [extracellular space] => Menaquinone 7 [cytosol]

131. mannitol transport via PEP:Pyr PTS (MNLpts)
   D-Mannitol [extracellular space] + Phosphoenolpyruvate [cytosol] => D-Mannitol 1-phosphate [cytosol] + Pyruvate [cytosol]
   Genes: unknown gene and g.1398.peg.2380 and unknown genes

132. manganese transport in via proton symport (MNt2)
   H+ [extracellular space] + Mn2+ [extracellular space] => H+ [cytosol] + Mn2+ [cytosol]

133. MOPS transport via ABC system (MOPSabc)
   ATP [cytosol] + H2O [cytosol] + 3-(n-Morpholino)Propanesulfonic Acid [extracellular space] => ADP [cytosol] + H+ [cytosol] + 3-(n-Morpholino)Propanesulfonic Acid [cytosol] + phosphate [cytosol]
   Genes: g.1398.peg.733 and g.1398.peg.2057 and unknown gene

134. methanesulfonate transport via ABC system (periplasm) (MSO3abc)
   ATP [cytosol] + H2O [cytosol] + methanesulfonate [extracellular space] => ADP [cytosol] + H+ [cytosol] + methanesulfonate [cytosol] + phosphate [cytosol]
   Genes: g.1398.peg.2057 and g.1398.peg.733 and unknown gene

135. Nicotinic acid transport in via ABC transporter (NACabc)
   ATP [cytosol] + H2O [cytosol] + Nicotinate [extracellular space] => ADP [cytosol] + H+ [cytosol] + Nicotinate [cytosol] + phosphate [cytosol]
   Genes: 413999.7.2600.peg

136. Sodium Proton Antiporter (H:Na Is 1:1) (NAt3_1)
   H+ [extracellular space] + Sodium [cytosol] <=> H+ [cytosol] + Sodium [extracellular space]
   Genes: g.1398.peg.2472 or g.1398.peg.2885 or (unknown gene and g.1398.peg.2885)

137. Transport of Ammonium ion (NH4tb), EC 3.2.1.18
   Ammonium [extracellular space] <=> Ammonium [cytosol]

138. nitrite transport in via proton symport, reversible (NO2t2r)
   H+ [extracellular space] + Nitrite [extracellular space] <=> H+ [cytosol] + Nitrite [cytosol]
   Genes: 413999.7.953.peg

139. O2 Transport (Diffusion) (O2t)
   O2 [extracellular space] <=> O2 [cytosol]

140. Fatty Acid Transport via Diffusion (OCDCAtr)
   octadecanoate (n-C18:0) [extracellular space] <=> octadecanoate (n-C18:0) [cytosol]

141. phenylacetate transport in via proton symporter (PACt2r)
   H+ [extracellular space] + phenylacetate [extracellular space] <=> H+ [cytosol] + phenylacetate [cytosol]

142. Lead (Pb+2) ABC transporter (PBt)
   ATP [cytosol] + H2O [cytosol] + Lead [cytosol] => ADP [cytosol] + H+ [cytosol] + Lead [extracellular space] + phosphate [cytosol]
   Genes: g.1398.peg.438 or g.1398.peg.2

143. p-cresol transport via proton symport (PCRESOLt2r)
   H+ [extracellular space] + p-Cresol [extracellular space] <=> H+ [cytosol] + p-Cresol [cytosol]

144. L-phenylalanine reversible transport via proton symport (PHEt2r)
   H+ [extracellular space] + L-phenylalanine [extracellular space] <=> H+ [cytosol] + L-phenylalanine [cytosol]

145. Transport of L-Phenylalanine  via Sodium Symport (PHEt4)
   Sodium [extracellular space] + L-phenylalanine [extracellular space] => Sodium [cytosol] + L-phenylalanine [cytosol]
   Genes: 413999.7.3270.peg

146. Phenylpyruvate transport in via proton symport reversible (PHPYRt2r)
   H+ [extracellular space] + keto-phenylpyruvate [extracellular space] <=> H+ [cytosol] + keto-phenylpyruvate [cytosol]

147. phosphate transport via ABC system (PIabc), EC 3.6.3.27
   ATP [cytosol] + H2O [cytosol] + phosphate [extracellular space] => ADP [cytosol] + H+ [cytosol] + 2 phosphate [cytosol]
   Genes: (g.1398.peg.2120 or g.1398.peg.1464) and (g.1398.peg.1539 or g.1398.peg.2087) and (g.1398.peg.1713 or g.1398.peg.2768) and (g.1398.peg.2665 or g.1398.peg.1660)

148. PIt7ir
   3 Sodium [extracellular space] + phosphate [extracellular space] => 3 Sodium [cytosol] + phosphate [cytosol]
   Genes: g.1398.peg.2176

149. Pantothenate transport via ECF transporter (PNTOabc)
   ATP [cytosol] + H2O [cytosol] + (R)-Pantothenate [extracellular space] => ADP [cytosol] + H+ [cytosol] + phosphate [cytosol] + (R)-Pantothenate [cytosol]

150. Propionate transport via proton symport reversible (PPAt2r)
   H+ [cytosol] + Propionate [cytosol] <=> H+ [extracellular space] + Propionate [extracellular space]

151. 3-phenylpropionate transport via proton symport, reversible (PPPNt2r)
   H+ [extracellular space] + Phenylpropanoate [extracellular space] <=> H+ [cytosol] + Phenylpropanoate [cytosol]
   Genes: 413999.7.3261.peg

152. L-proline transport via ABC system (PROabc)
   ATP [cytosol] + H2O [cytosol] + L-proline [extracellular space] => ADP [cytosol] + H+ [cytosol] + phosphate [cytosol] + L-proline [cytosol]
   Genes: g.1398.peg.171

153. L-Proline Reversible Transport via Proton Symport (PROt2r)
   H+ [extracellular space] + L-proline [extracellular space] <=> H+ [cytosol] + L-proline [cytosol]

154. Putrescine-ABC transport (PTRCabc), EC 3.6.3.31
   ATP [cytosol] + H2O [cytosol] + Putrescine [extracellular space] => ADP [cytosol] + H+ [cytosol] + phosphate [cytosol] + Putrescine [cytosol]
   Genes: unknown genes and g.1398.peg.3398 and unknown genes

155. Pyridoxamine transport via ECF transporter (PYDAMabc)
   ATP [cytosol] + H2O [cytosol] + Pyridoxamine [extracellular space] => ADP [cytosol] + H+ [cytosol] + phosphate [cytosol] + Pyridoxamine [cytosol]

156. Pyridoxine transport via ECF transporter (PYDXNabc)
   ATP [cytosol] + H2O [cytosol] + Pyridoxine [extracellular space] => ADP [cytosol] + H+ [cytosol] + phosphate [cytosol] + Pyridoxine [cytosol]
   Genes: 413999.7.3302_18.peg

157. Pyridoxal transport via ECF transporter (PYDXabc)
   ATP [cytosol] + H2O [cytosol] + Pyridoxal [extracellular space] => ADP [cytosol] + H+ [cytosol] + phosphate [cytosol] + Pyridoxal [cytosol]

158. Ubiquinone-8 uptake via ABC transporter (Q8abc)
   ATP [cytosol] + H2O [cytosol] + Ubiquinone-8 [extracellular space] => ADP [cytosol] + H+ [cytosol] + phosphate [cytosol] + Ubiquinone-8 [cytosol]

159. riboflavin transport in via proton symport (RIBFLVt2)
   H+ [extracellular space] + Riboflavin [extracellular space] => H+ [cytosol] + Riboflavin [cytosol]
   Genes: g.1398.peg.113

160. Postulated Transport Reaction (r1106)
   Riboflavin [extracellular space] <=> Riboflavin [cytosol]
   Genes: 413999.7.640.peg

161. Riboflavin Transport (ATP Dependent) (RIBFLVt3)
   ATP [cytosol] + H2O [cytosol] + Riboflavin [extracellular space] => ADP [cytosol] + H+ [cytosol] + phosphate [cytosol] + Riboflavin [cytosol]
   Genes: 413999.7.175.peg

162. salicin transport via PEP:Pyr PTS (SALCpts)
   Phosphoenolpyruvate [cytosol] + Salicin [extracellular space] => Pyruvate [cytosol] + Salicin 6-phosphate [cytosol]
   Genes: (g.1398.peg.3312 or g.1398.peg.3156) and (g.1398.peg.3156 or g.1398.peg.3312) and unknown gene and (g.1398.peg.3156 or g.1398.peg.3312) and g.1398.peg.2380

163. D sorbitol transport via PEPPyr PTS (SBTpts)
   Phosphoenolpyruvate [cytosol] + D-glucitol [extracellular space] => Pyruvate [cytosol] + D-Sorbitol 6-phosphate [cytosol]
   Genes: g.1398.peg.2380 and g.1398.peg.2800 and g.1398.peg.2319 and g.1398.peg.2166 and unknown gene

164. L-serine reversible transport via proton symport (SERt2r)
   H+ [extracellular space] + L-serine [extracellular space] <=> H+ [cytosol] + L-serine [cytosol]

165. Siroheme transport via ABC system (SHEMEabc)
   ATP [cytosol] + H2O [cytosol] + Siroheme [extracellular space] => ADP [cytosol] + H+ [cytosol] + phosphate [cytosol] + Siroheme [cytosol]

166. sulfate transport in via proton symport (SO4t2)
   H+ [extracellular space] + sulfate [extracellular space] <=> H+ [cytosol] + sulfate [cytosol]
   Genes: g.1398.peg.2002

167. spermidine transport via ABC system (SPMDabc), EC 3.6.3.31
   ATP [cytosol] + H2O [cytosol] + Spermidine [extracellular space] => ADP [cytosol] + H+ [cytosol] + phosphate [cytosol] + Spermidine [cytosol]
   Genes: unknown gene and g.1398.peg.3398 and unknown genes

168. sucrose transport via PEP:Pyr PTS (SUCpts), EC 2.7.1.69
   Phosphoenolpyruvate [cytosol] + Sucrose [extracellular space] => Pyruvate [cytosol] + Sucrose 6-phosphate [cytosol]
   Genes: g.1398.peg.2380 and unknown genes

169. sulfoacetate transport via ABC system (SULFACabc)
   ATP [cytosol] + H2O [cytosol] + sulfoacetate [extracellular space] => ADP [cytosol] + H+ [cytosol] + phosphate [cytosol] + sulfoacetate [cytosol]
   Genes: g.1398.peg.2057 and g.1398.peg.733 and unknown gene

170. taurine transport via ABC system (TAURabc), EC 3.6.3.36
   ATP [cytosol] + H2O [cytosol] + Taurine [extracellular space] => ADP [cytosol] + H+ [cytosol] + phosphate [cytosol] + Taurine [cytosol]
   Genes: (unknown gene and g.1398.peg.733 and g.1398.peg.2057) or g.1398.peg.642

171. Thymidine Transport in via Proton Symport Reversible (THMDt2r)
   H+ [extracellular space] + Thymidine [extracellular space] <=> H+ [cytosol] + Thymidine [cytosol]
   Genes: g.1398.peg.3387

172. thiamine transport via ABC system (THMabc)
   ATP [cytosol] + H2O [cytosol] + Thiamin [extracellular space] => ADP [cytosol] + H+ [cytosol] + phosphate [cytosol] + Thiamin [cytosol]
   Genes: 413999.7.3149_25.peg or 413999.7.3150_24.peg

173. Thiamine Transport in via Proton Antiport (THMt3)
   H+ [cytosol] + Thiamin [extracellular space] <=> H+ [extracellular space] + Thiamin [cytosol]
   Genes: g.1398.peg.1511

174. L-threonine reversible transport via proton symport (THRt2r)
   H+ [extracellular space] + L-threonine [extracellular space] <=> H+ [cytosol] + L-threonine [cytosol]

175. Trimethylamine transport via proton symport, reversible (TMAt2r)
   H+ [extracellular space] + trimethylamine [extracellular space] <=> H+ [cytosol] + trimethylamine [cytosol]

176. trehalose transport via PEP:Pyr PTS (TREpts), EC 2.7.1.69
   Phosphoenolpyruvate [cytosol] + Trehalose [extracellular space] => Pyruvate [cytosol] + alpha,alpha-Trehalose 6-phosphate [cytosol]
   Genes: g.1398.peg.2380 and g.1398.peg.1672 and unknown gene and g.1398.peg.1672

177. L-tryptophan reversible transport via proton symport (TRPt2r)
   H+ [extracellular space] + L-tryptophan [extracellular space] <=> H+ [cytosol] + L-tryptophan [cytosol]

178. L-Tryptophan Transport in via Sodium Symport (TRPt4)
   Sodium [extracellular space] + L-tryptophan [extracellular space] => Sodium [cytosol] + L-tryptophan [cytosol]
   Genes: 413999.7.3270.peg

179. Tryptamine transport out via proton symport (TRYPTAt2)
   H+ [cytosol] + Tryptamine [cytosol] => H+ [extracellular space] + Tryptamine [extracellular space]

180. L-tyrosine reversible transport via proton symport (TYRt2r)
   H+ [extracellular space] + L-tyrosine [extracellular space] <=> H+ [cytosol] + L-tyrosine [cytosol]

181. L-Tyrosine Transport in via Sodium Symport (TYRt4)
   Sodium [extracellular space] + L-tyrosine [extracellular space] => Sodium [cytosol] + L-tyrosine [cytosol]
   Genes: 413999.7.3270.peg

182. uracil transport in via proton symport (URAt2)
   H+ [extracellular space] + uracil [extracellular space] => H+ [cytosol] + uracil [cytosol]
   Genes: g.1398.peg.1511 or g.1398.peg.244

183. Urea Transport via Facilitate Diffusion (UREAt)
   Urea [extracellular space] <=> Urea [cytosol]

184. Uridine Transport in via Proton Symport Reversible (URIt2r)
   H+ [extracellular space] + Uridine [extracellular space] <=> H+ [cytosol] + Uridine [cytosol]
   Genes: g.1398.peg.3387

185. L-valine transport via ABC system (VALabc)
   ATP [cytosol] + H2O [cytosol] + L-valine [extracellular space] => ADP [cytosol] + H+ [cytosol] + phosphate [cytosol] + L-valine [cytosol]
   Genes: 413999.7.456_22.peg or 413999.7.457_23.peg or 413999.7.458_26.peg or 413999.7.459_25.peg or 413999.7.460_24.peg

186. L-valine reversible transport via proton symport (VALt2r)
   H+ [extracellular space] + L-valine [extracellular space] <=> H+ [cytosol] + L-valine [cytosol]
   Genes: g.1398.peg.2862 or g.1398.peg.1367 or g.1398.peg.3017 or g.1398.peg.3245 or g.1398.peg.2640

187. xanthine transport in via proton symport (XANt2)
   H+ [extracellular space] + Xanthine [extracellular space] => H+ [cytosol] + Xanthine [cytosol]
   Genes: 413999.7.2157.peg or 413999.7.2868.peg

188. D-Xylose Reversible Transport (XYLt)
   aldehydo-D-xylose [extracellular space] <=> aldehydo-D-xylose [cytosol]
   Genes: g.1398.peg.151

189. zinc transport via ABC system (ZNabc), EC 3.6.3.5
   ATP [cytosol] + H2O [cytosol] + Zinc [extracellular space] => ADP [cytosol] + H+ [cytosol] + phosphate [cytosol] + Zinc [cytosol]
   Genes: (g.1398.peg.2978 or g.1398.peg.818) and g.1398.peg.912 and g.1398.peg.820

190. Major Facilitator (Mfs) Tcdb:2.A.18.6.3 (r1144)
   L-glutamate [extracellular space] + Sodium [extracellular space] => L-glutamate [cytosol] + Sodium [cytosol]
   Genes: (g.1398.peg.3050 or g.1398.peg.2411 or g.1398.peg.2435 or g.1398.peg.1408) or (g.1398.peg.1438 or g.1398.peg.3045)

191. Major Facilitator(MFS) TCDB:2.A.1.14.6 (r2137)
   Chloride [extracellular space] <=> Chloride [cytosol]

192. 7-Aminoclonazepam transport, reversible, hypothetical reaction (t7ACZP)
   7-Aminoclonazepam [extracellular space] <=> 7-Aminoclonazepam [cytosol]

193. 7-Amino Nitrozepam transport, reversible, hypothetical reaction (tANZP)
   7-Amino Nitrozepam [extracellular space] <=> 7-Amino Nitrozepam [cytosol]

194. Chloramphenicol transport, reversible, hypothetical reaction (tCAP)
   Chloramphenicol [extracellular space] <=> Chloramphenicol [cytosol]

195. Clonazepam transport, reversible, hypothetical reaction (tCZP)
   Clonazepam [extracellular space] <=> Clonazepam [cytosol]

196. Nitrosochloramphenicol transport, reversible, hypothetical reaction (tNCAP)
   Nitrosochloramphenicol [extracellular space] <=> Nitrosochloramphenicol [cytosol]

197. Nitrazepam transport, reversible, hypothetical reaction (tNZP)
   Nitrazepam, Benzalin, Neozepam [extracellular space] <=> Nitrazepam, Benzalin, Neozepam [cytosol]

198. Copper transport via ABC system (Cuabc), EC 3.6.3.4
   ATP [cytosol] + Cu2+ [extracellular space] + H2O [cytosol] => ADP [cytosol] + Cu2+ [cytosol] + H+ [cytosol] + phosphate [cytosol]
   Genes: g.1398.peg.438 or g.1398.peg.2

199. Copper export via ATPase (Cut1), EC 3.6.3, 3.6.3.4
   ATP [cytosol] + Cu2+ [cytosol] + H2O [cytosol] => ADP [cytosol] + Cu2+ [extracellular space] + H+ [cytosol] + phosphate [cytosol]
   Genes: g.1398.peg.438 or g.1398.peg.2

200. potassium transport via uniport reversible (facilitated diffusion) (Kt1r)
   potassium [extracellular space] <=> potassium [cytosol]

201. potassium proton antiporter irreversible (Kt3)
   H+ [extracellular space] + potassium [cytosol] => H+ [cytosol] + potassium [extracellular space]
   Genes: g.1398.peg.2883 or g.1398.peg.275 or (g.1398.peg.654 or g.1398.peg.2618)

202. magnesium transport via ABC system (MG2abc), EC 3.6.3.2
   ATP [cytosol] + H2O [cytosol] + magnesium [extracellular space] => ADP [cytosol] + H+ [cytosol] + magnesium [cytosol] + phosphate [cytosol]

203. magnesium transport in/out via permease (no H+) (MGt5)
   magnesium [cytosol] <=> magnesium [extracellular space]
   Genes: g.1398.peg.252 or (g.1398.peg.1721 or g.1398.peg.3329)

204. D-ribose transport out via ABC system (RIBABCte)
   ATP [cytosol] + H2O [cytosol] + D-ribose [cytosol] => ADP [cytosol] + H+ [cytosol] + phosphate [cytosol] + D-ribose [extracellular space]
   Genes: unknown genes and g.1398.peg.1515 and unknown gene

205. D-ribose transport via ABC system (RIBabc), EC 3.6.3.17
   ATP [cytosol] + H2O [cytosol] + D-ribose [extracellular space] => ADP [cytosol] + H+ [cytosol] + phosphate [cytosol] + D-ribose [cytosol]
   Genes: unknown gene and g.1398.peg.1515 and unknown genes